Histidine metabolism in Lachnospira eligens ATCC 27750
Subsystem of KBase model GCF_000146185.1, a genome-scale metabolic model of Lachnospira eligens ATCC 27750. It holds 11 reactions and 10 genes.
The model file names no subsystems; reactions are grouped by the subsystem or pathway that their identifiers have in BiGG, VMH, KEGG or MetaCyc, so a group may be only a fragment of its pathway.

reaction | equation | compartment | EC | gene rule | PMID
5-Amino-2-oxopentanoate:2-oxoglutarate aminotransferase | 2-Oxoglutarate + L-histidinol-phosphate <=> L-Glutamate + imidazole acetol-phosphate | cytosol | 2.6.1.9 | hisC [EUBELI_RS03030] | -
1-(5-phospho-D-ribosyl)-ATP:diphosphate phospho-alpha-D-ribosyl-transferase | ATP + PRPP => PPi + H+ + Phosphoribosyl-ATP | cytosol | 2.4.2.17 | hisG [EUBELI_RS04935] or hisZ [EUBELI_RS04940] | -
Phosphoribosyl-ATP pyrophosphohydrolase | H2O + Phosphoribosyl-ATP => PPi + 2 H+ + Phosphoribosyl-AMP | cytosol | 3.6.1.31 | - | -
1-(5-phospho-D-ribosyl)-AMP 1,6-hydrolase | H2O + Phosphoribosyl-AMP => phosphoribosylformiminoaicar-phosphate | cytosol | 3.5.4.19 | - | -
N-(5'-Phospho-D-ribosylformimino)-5-amino-1- (5''-phospho-D-ribosyl)-4-imidazolecarboxamide ketol-isomerase | H+ + phosphoribosylformiminoaicar-phosphate <=> phosphoribulosylformimino-AICAR-phosphate | cytosol | 5.3.1.16 | hisA [EUBELI_RS04920] | -
Imidazole-glycerol-3-phosphate synthase | L-Glutamine + phosphoribulosylformimino-AICAR-phosphate => L-Glutamate + 2 H+ + D-erythro-imidazol-glycerol-phosphate + AICAR | cytosol | 2.4.2.-, 4.1.3.-, 4.3.2.10 | hisH [EUBELI_RS04250] and hisF [EUBELI_RS04255] | -
D-erythro-1-(Imidazol-4-yl)glycerol 3-phosphate hydro-lyase | D-erythro-imidazol-glycerol-phosphate => H2O + imidazole acetol-phosphate | cytosol | 4.2.1.19 | hisB [EUBELI_RS04925] | -
L-Histidinol-phosphate phosphohydrolase | H2O + L-histidinol-phosphate => Phosphate + L-Histidinol | cytosol | 3.1.3.15 | EUBELI_RS05775 | -
L-Histidinol:NAD+ oxidoreductase | NAD + L-Histidinol <=> NADH + H+ + L-Histidinal | cytosol | 1.1.1.23 | hisD [EUBELI_RS04930] | -
L-Histidinal:NAD+ oxidoreductase | H2O + NAD + L-Histidinal => NADH + 2 H+ + L-Histidine | cytosol | 1.1.1.23 | hisD [EUBELI_RS04930] | -
Imidazole acetaldehyde:NAD+ oxidoreductase | H2O + NAD + Imidazole acetaldehyde => NADH + 2 H+ + 4-Imidazoleacetate | cytosol | 1.2.1.3 | EUBELI_RS02065 | -